One subsystem of Ustilago Maydis Genome-Scale Metabolic Model (iAMB-RWTH-Aachen/Ustilago_maydis-GEM), a genome-scale metabolic model of Mycosarcoma maydis: 15 reactions and 11 genes.

1. 2.4.1.117-RXN
   a dolichyl phosphate + UDP-alpha-D-glucose => a dolichyl beta-D-glucosyl phosphate + UDP  (cytoplasm)

2. ALG10, EC 2.4.1.256
   a (glucosyl)2(mannosyl)9-(N-acetylglucosaminyl)2-diphosphodolichol + a dolichyl beta-D-glucosyl phosphate => dolichyl diphosphooligosaccharide + a dolichyl phosphate + H+  (cytoplasm)
   Genes: um05547

3. 2.7.8.15-RXN
   a dolichyl phosphate + UDP-N-acetyl-alpha-D-glucosamine => an N-acetylglucosaminyl-diphosphodolichol + UMP  (cytoplasm)
   Genes: um10484

4. 2.4.1.141-RXN
   an N-acetylglucosaminyl-diphosphodolichol + UDP-N-acetyl-alpha-D-glucosamine => an (N-acetylglucosaminyl)2-diphosphodolichol + H+ + UDP  (cytoplasm)
   Genes: (um11771) or (um00980)

5. 2.4.1.142-RXN
   an (N-acetylglucosaminyl)2-diphosphodolichol + GDP-alpha-D-mannose => a mannosyl-(N-acetylglucosaminyl)2-diphosphodolichol + H+ + GDP  (cytoplasm)
   Genes: um04649

6. ALG2 (gene name, ambiguous), EC 2.4.1.132
   a mannosyl-(N-acetylglucosaminyl)2-diphosphodolichol + GDP-alpha-D-mannose => a (mannosyl)2-(N-acetylglucosaminyl)2-diphosphodolichol + H+ + GDP  (cytoplasm)

7. ALG2 (gene name, ambiguous), EC 2.4.1.257
   a (mannosyl)2-(N-acetylglucosaminyl)2-diphosphodolichol + GDP-alpha-D-mannose => a (mannosyl)3-(N-acetylglucosaminyl)2-diphosphodolichol + H+ + GDP  (cytoplasm)

8. ALG11, EC 2.4.1.131
   a (mannosyl)3-(N-acetylglucosaminyl)2-diphosphodolichol + 2 GDP-alpha-D-mannose => a (mannosyl)5-(N-acetylglucosaminyl)2-diphosphodolichol + 2 GDP + 2 H+  (cytoplasm)
   Genes: (um01821) or (um01154)

9. ALG3, EC 2.4.1.258
   a (mannosyl)5-(N-acetylglucosaminyl)2-diphosphodolichol + a dolichyl beta-D-mannosyl phosphate => a (mannosyl)6-(N-acetylglucosaminyl)2-diphosphodolichol + a dolichyl phosphate + H+  (cytoplasm)
   Genes: um06088

10. ALG9, EC 2.4.1.259
   a (mannosyl)6-(N-acetylglucosaminyl)2-diphosphodolichol + a dolichyl beta-D-mannosyl phosphate => a (mannosyl)7-(N-acetylglucosaminyl)2-diphosphodolichol + a dolichyl phosphate + H+  (cytoplasm)
   Genes: um06088

11. ALG12, EC 2.4.1.260
   a (mannosyl)7-(N-acetylglucosaminyl)2-diphosphodolichol + a dolichyl beta-D-mannosyl phosphate => a (mannosyl)8-(N-acetylglucosaminyl)2-diphosphodolichol + a dolichyl phosphate + H+  (cytoplasm)
   Genes: um06088

12. ALG9, EC 2.4.1.261
   a (mannosyl)8-(N-acetylglucosaminyl)2-diphosphodolichol + a dolichyl beta-D-mannosyl phosphate => a (mannosyl)9-(N-acetylglucosaminyl)2-diphosphodolichol + a dolichyl phosphate + H+  (cytoplasm)
   Genes: um06088

13. ALG6, EC 2.4.1.267
   a (mannosyl)9-(N-acetylglucosaminyl)2-diphosphodolichol + a dolichyl beta-D-glucosyl phosphate => a glucosyl-(mannosyl)9-(N-acetylglucosaminyl)2-diphosphodolichol + a dolichyl phosphate + H+  (cytoplasm)
   Genes: um02519

14. ALG8, EC 2.4.1.265
   a glucosyl-(mannosyl)9-(N-acetylglucosaminyl)2-diphosphodolichol + a dolichyl beta-D-glucosyl phosphate => a (glucosyl)2(mannosyl)9-(N-acetylglucosaminyl)2-diphosphodolichol + a dolichyl phosphate + H+  (cytoplasm)
   Genes: um00605

15. 2.4.1.83-RXN
   a dolichyl phosphate + GDP-alpha-D-mannose => a dolichyl beta-D-mannosyl phosphate + GDP  (cytoplasm)
   Genes: (um04649) or (um06329)

Genes: um05547, um00605, um02519, um06088, um01821, um01154, um04649, um11771, um00980, um10484, um06329

Subsystem: protein N-glycosylation initial phase (eukaryotic)